One subsystem of Lactobacillus johnsonii strain UMNLJ21 (Tjmoutinho/Lactobacillus), a genome-scale metabolic model of Lactobacillus johnsonii: 9 reactions and 9 genes.
The model file names no subsystems; reactions are grouped by the subsystem or pathway that their identifiers have in BiGG, VMH, KEGG or MetaCyc, so a group may be only a fragment of its pathway.

1. ATP:(R)-mevalonate 5-phosphotransferase, EC 2.7.1.36
   ATP + Mevalonic acid <=> ADP + H+ + 5-phosphomevalonate  (cytosol)
   Genes: 33959_._307_._peg_._1004 or 33959_._307_._peg_._36

2. ATP:(R)-5-phosphomevalonate phosphotransferase, EC 2.7.4.2
   ATP + H+ + 5-phosphomevalonate <=> ADP + 5-diphosphomevalonate  (cytosol)
   Genes: 33959_._307_._peg_._1006

3. ATP:(R)-5-diphosphomevalonate carboxy-lyase (adding ATP; isopentenyl-diphosphate-forming), EC 4.1.1.33
   ATP + 5-diphosphomevalonate => ADP + Phosphate + CO2 + Isopentenyldiphosphate  (cytosol)
   Genes: 33959_._307_._peg_._1005

4. trans,trans-Farnesyl-diphosphate:isopentenyl-diphosphate farnesyltranstransferase, EC 2.5.1.29
   Isopentenyldiphosphate + Farnesyldiphosphate => PPi + H+ + Geranylgeranyl diphosphate  (cytosol)
   Genes: 33959_._307_._peg_._1543

5. Isopentenyl-diphosphate delta3-delta2-isomerase, EC 5.3.3.2
   Isopentenyldiphosphate <=> DMAPP  (cytosol)
   Genes: 33959_._307_._peg_._1007

6. Dimethylallyl-diphosphate:isopentenyl-diphosphate, EC 2.5.1.1
   Isopentenyldiphosphate + DMAPP => PPi + H+ + Geranyldiphosphate  (cytosol)
   Genes: 33959_._307_._peg_._1230

7. Geranyl-diphosphate:isopentenyl-diphosphate geranyltrans-transferase, EC 2.5.1.10
   Isopentenyldiphosphate + Geranyldiphosphate => PPi + H+ + Farnesyldiphosphate  (cytosol)
   Genes: 33959_._307_._peg_._1230 or 33959_._307_._peg_._1230

8. Undecaprenyl diphosphate synthase, EC 2.5.1.31
   8 Isopentenyldiphosphate + Farnesyldiphosphate <=> 8 PPi + 8 H+ + Bactoprenyl diphosphate  (cytosol)
   Genes: 33959_._307_._peg_._1176

9. (R)-Mevalonate:NAD+ oxidoreductase (CoA-acetylating), EC 1.1.1.88
   2 NAD + CoA + Mevalonic acid <=> 2 NADH + 2 H+ + HMG-CoA  (cytosol)
   Genes: 33959_._307_._peg_._526

Genes: 33959_._307_._peg_._1543, 33959_._307_._peg_._1007, 33959_._307_._peg_._1005, 33959_._307_._peg_._1004, 33959_._307_._peg_._36, 33959_._307_._peg_._526, 33959_._307_._peg_._1230, 33959_._307_._peg_._1006, 33959_._307_._peg_._1176

Subsystem: Terpenoid backbone biosynthesis